AGORA2 Lactobacillus iners AB 1: Reactions with no subsystem
Organism: Lactobacillus iners AB 1
1 reaction.

reaction | equation | compartment | EC | gene rule | PMID
bio1 | 0.0030965 10-Formyltetrahydrofolate + 0.0030965 2-Demethylmenaquinone 8 + 0.0030965 5-Methyltetrahydrofolate + 0.0030965 acyl carrier protein + 0.025011 Peptidoglycan polymer (n subunits) + 0.0030965 Adenosylcobalamin + 0.42793 L-alanine + 0.0030965 S-Adenosyl-L-methionine + 0.2467 L-arginine + 0.20083 L-asparagine + 0.20083 L-aspartate + 40.1102 ATP + 0.0030965 calcium(2+) + 0.0030965 Chloride + 0.010648 cardiolipin (tetraoctadecanoyl, n-C18:0) + 0.010648 cardiolipin (14-methyl-hexadecanoyl, anteiso-C17) + 0.010648 cardiolipin (15-methyl-hexadecanoyl, iso-C17) + 0.0030965 CoA + 0.0030965 Co2+ + 0.084104 CTP + 0.0030965 Cu2+ + 0.076147 L-cysteine + 0.021568 dATP + 0.010479 dCTP + 0.010479 dGTP + DNA replication + 0.021568 dTTP + 0.0030965 FAD + 0.0030965 Fe2+ + 0.0030965 Fe3+ + 0.21909 L-glutamine + 0.21909 L-glutamate + 0.50987 Glycine + 0.001806 glycerol teichoic acid (n=45), linked, unsubstituted + 0.001806 glycerol teichoic acid (n=45), linked, D-ala substituted + 0.001806 glycerol teichoic acid (n=45), linked, glucose substituted + 0.0030965 Reduced glutathione + 0.13541 GTP + 35.5403 H2O + 0.079264 L-histidine + 0.2418 L-isoleucine + 0.0030965 potassium + 0.37539 L-leucine + 0.28544 L-lysine + 0.1278 L-methionine + 0.0030965 magnesium + 0.0030965 Mn2+ + 0.0030965 Menaquinone 8 + 0.0030965 NAD+ + 0.0030965 NADP+ + 0.010648 phosphatidylethanolamine (dioctadecanoyl, n-C18:0) + 0.010648 Phosphatidylethanolamine (14-methyl-hexadecanoyl, anteiso-C17) + 0.010648 Phosphatidylethanolamine (15-methyl-hexadecanoyl, iso-C17) + 0.010648 Phosphatidylglycerol (dioctadecanoyl, n-C18:0) + 0.010648 Phosphatidylglycerol (14-methyl-hexadecanoyl, anteiso-C17) + 0.010648 Phosphatidylglycerol (15-methyl-hexadecanoyl, iso-C17) + 0.15452 L-phenylalanine + 0.0030965 Protoheme + 0.18435 L-proline + Protein biosynthesis + 0.0030965 Putrescine + 0.0030965 Pyridoxal 5-phosphate + 0.0030965 Ubiquinone-8 + 0.0030965 Riboflavin + RNA transcription + 0.17946 L-serine + 0.0030965 Siroheme + 0.0030965 sulfate + 0.0030965 Spermidine + 0.001885 minor teichoic acid (acetylgalactosamine glucose phosphate, n=30) + 0.0030965 5,6,7,8-Tetrahydrofolate + 0.0030965 Thiamine diphosphate + 0.21107 L-threonine + 0.047202 L-tryptophan + 0.12068 L-tyrosine + 0.025011 Undecaprenyl diphosphate + 0.090832 UTP + 0.35223 L-valine + 0.0030965 Zinc → 0.025011 Peptidoglycan polymer (n-1 subunits) + 40 ADP + 0.0030965 apoprotein + Produced biomass + 0.0030965 Cobinamide + 0.0030965 5,6-Dimethylbenzimidazole + 40 H+ + 39.9969 phosphate + 0.48461 Diphosphate | cytoplasm | - | - | -